One subsystem of EColiGenomeScale (ECGS) (klamt-lab/CommModelPy), a genome-scale metabolic model of an organism or community that the file does not name: 194 reactions.
The model file names no subsystems; reactions are grouped by the subsystem or pathway that their identifiers have in BiGG, VMH, KEGG or MetaCyc, so a group may be only a fragment of its pathway.

reaction | equation | compartment | EC | gene rule | PMID
Arabinose-5-phosphate isomerase | D-Ribulose5-phosphate ⇌ D-Arabinose5-phosphate | cytosol | 5.3.1.13 | - | -
Alpha-amylase | 1,4-alpha-D-glucan → Maltohexaose | cytosol | - | - | -
Amylomaltase (maltohexaose) | Maltose + Maltohexaose → D-Glucose + Maltoheptaose | cytosol | 2.4.1.25 | - | -
D-glucose O-acetyltransferase | Acetyl-CoA + D-Glucose ⇌ 6-Acetyl-D-glucose + CoenzymeA | cytosol | 2.3.1.79 | - | -
Acetate-CoA ligase (ADP-forming) | ATP + CoenzymeA + Propionate(n-C3:0) → ADP + Phosphate + Propanoyl-CoA | cytosol | 6.2.1.13 | - | -
2-methylcitrate synthase | H2O + Oxaloacetate + Propanoyl-CoA → 2-Methylcitrate + CoenzymeA + H+ | cytosol | 2.3.3.5 | - | -
2-methylcitrate dehydratase | 2-Methylcitrate → cis-2-Methylaconitate + H2O | cytosol | 4.2.1.79 | - | -
2-methylisocitrate dehydratase | cis-2-Methylaconitate + H2O ⇌ methylisocitrate | cytosol | 4.2.1.99 | - | -
Methylisocitrate lyase | methylisocitrate ⇌ Pyruvate + Succinate | cytosol | 4.1.3.30 | - | -
2-dehydro-3-deoxy-6-phosphogalactonate aldolase | 2-Dehydro-3-deoxy-D-galactonate6-phosphate ⇌ Glyceraldehyde3-phosphate + Pyruvate | cytosol | 4.1.2.21, 4.1.2.55 | - | -
Tagatose-bisphosphate aldolase | D-Tagatose1,6-biphosphate ⇌ Dihydroxyacetonephosphate + Glyceraldehyde3-phosphate | cytosol | 4.1.2.40 | - | -
L-fuculose 1-phosphate aldolase | L-Fuculose1-phosphate ⇌ Dihydroxyacetonephosphate + L-Lactaldehyde | cytosol | 4.1.2.17 | - | -
Glycerol-3-phosphate dehydrogenase (NADP) | Glycerol3-phosphate + Nicotinamideadeninedinucleotidephosphate ⇌ Dihydroxyacetonephosphate + H+ + Nicotinamideadeninedinucleotidephosphate-reduced | cytosol | 1.1.1.94 | - | -
Rhamnulose-1-phosphate aldolase | L-Rhamnulose1-phosphate ⇌ Dihydroxyacetonephosphate + L-Lactaldehyde | cytosol | 4.1.2.19 | - | -
Lactaldehyde dehydrogenase | H2O + L-Lactaldehyde + Nicotinamideadeninedinucleotide → 2 H+ + L-Lactate + Nicotinamideadeninedinucleotide-reduced | cytosol | 1.2.1.22 | - | -
2-Dehydro-L-gulonate reductase to gluconate (NADH) | 2-Dehydro-L-gulonate + H+ + Nicotinamideadeninedinucleotide-reduced → D-Gluconate + Nicotinamideadeninedinucleotide | cytosol | - | - | -
5-dehydro-D-gluconate reductase | 5-Dehydro-D-gluconate + H+ + Nicotinamideadeninedinucleotidephosphate-reduced ⇌ D-Gluconate + Nicotinamideadeninedinucleotidephosphate | cytosol | 1.1.1, 1.1.1.69 | - | -
Gluconokinase | ATP + D-Gluconate → 6-Phospho-D-gluconate + ADP + H+ | cytosol | 2.7.1.12 | - | -
Aldehyde dehydrogenase (acetaldehyde, NADP) | Acetaldehyde + H2O + Nicotinamideadeninedinucleotidephosphate → Acetate + 2 H+ + Nicotinamideadeninedinucleotidephosphate-reduced | cytosol | 1.2.1.-, 1.2.1.4, 1.2.1.5 | - | -
2-Dehydro-L-gulonate reductase to gluconate (NADPH) | 2-Dehydro-L-gulonate + H+ + Nicotinamideadeninedinucleotidephosphate-reduced → D-Gluconate + Nicotinamideadeninedinucleotidephosphate | cytosol | - | - | -
Aldehyde dehydrogenase (propanal, NADP) | H2O + Nicotinamideadeninedinucleotidephosphate + Propanal → 2 H+ + Nicotinamideadeninedinucleotidephosphate-reduced + Propionate(n-C3:0) | cytosol | - | - | -
2-dehydro-L-gulonate reductase (NADPH) | 2-Dehydro-L-gulonate + H+ + Nicotinamideadeninedinucleotidephosphate-reduced → L-Idonate + Nicotinamideadeninedinucleotidephosphate | cytosol | - | - | -
L-idonate 5-dehydrogenase | 5-Dehydro-D-gluconate + H+ + Nicotinamideadeninedinucleotide-reduced ⇌ L-Idonate + Nicotinamideadeninedinucleotide | cytosol | 1.1.1.264, 1.1.1.366 | - | -
Alcohol dehydrogenase (glycerol) | D-Glyceraldehyde + H+ + Nicotinamideadeninedinucleotide-reduced ⇌ Glycerol + Nicotinamideadeninedinucleotide | cytosol | 1.1.1.21, 1.1.1.72 | - | -
Glycerol dehydrogenase | Glycerol + Nicotinamideadeninedinucleotide → Dihydroxyacetone + H+ + Nicotinamideadeninedinucleotide-reduced | cytosol | 1.1.1.6 | - | -
Dihydroxyacetone phosphotransferase | Dihydroxyacetone + Phosphoenolpyruvate → Dihydroxyacetonephosphate + Pyruvate | cytosol | 2.7.1.121 | - | -
2-dehydro-L-gulonate reductase (NADH) | 2-Dehydro-L-gulonate + H+ + Nicotinamideadeninedinucleotide-reduced → L-Idonate + Nicotinamideadeninedinucleotide | cytosol | - | - | -
Aldehyde dehydrogenase (phenylacetaldehyde, NAD) | H2O + Nicotinamideadeninedinucleotide + Phenylacetaldehyde ⇌ 2 H+ + Nicotinamideadeninedinucleotide-reduced + Phenylaceticacid | cytosol | 1.2.1.39, 1.2.1.5 | - | -
3-hydroxycinnamate hydroxylase | 3-hydroxycinnamicacid + H+ + Nicotinamideadeninedinucleotide-reduced + O2 → 2,3-dihydroxicinnamicacid + H2O + Nicotinamideadeninedinucleotide | cytosol | 1.14.13.127 | - | -
2,3-dihydroxycinnamate 1,2-dioxygenase | 2,3-dihydroxicinnamicacid + O2 → H+ + 2-hydroxy-6-ketononatrienedioate | cytosol | 1.13.11.16 | - | -
2-hydroxy-6-ketononotrienedioate hydrolase | H2O + 2-hydroxy-6-ketononatrienedioate → Fumarate + H+ + 2-Oxopent-4-enoate | cytosol | 3.7.1.14 | - | -
2-oxopent-4-enoate hydratase | H2O + 2-Oxopent-4-enoate → 4-Hydroxy-2-oxopentanoate | cytosol | 4.2.1.80 | - | -
4-hydroxy-2-oxopentanoate aldolase | 4-Hydroxy-2-oxopentanoate → Acetaldehyde + Pyruvate | cytosol | 4.1.2, 4.1.2.n4, 4.1.3.39 | - | -
Aldehyde dehydrogenase (acetaldehyde, NAD) | Acetaldehyde + H2O + Nicotinamideadeninedinucleotide → Acetate + 2 H+ + Nicotinamideadeninedinucleotide-reduced | cytosol | 1.2.1.3, 1.2.1.5 | - | -
3-(3-hydroxy-phenyl)propionate hydroxylase | 3-(3-hydroxy-phenyl)propionate + H+ + Nicotinamideadeninedinucleotide-reduced + O2 → 3-(2,3-Dihydroxyphenyl)propanoate + H2O + Nicotinamideadeninedinucleotide | cytosol | 1.14.13.127 | - | -
2,3-dihydroxypheylpropionate 1,2-dioxygenase | 3-(2,3-Dihydroxyphenyl)propanoate + O2 → H+ + 2-Hydroxy-6-oxonona-2,4-diene-1,9-dioate | cytosol | 1.13.11.16 | - | -
2-hydroxy-6-ketonona-2,4-dienedioic acid hydrolase | H2O + 2-Hydroxy-6-oxonona-2,4-diene-1,9-dioate → H+ + 2-Oxopent-4-enoate + Succinate | cytosol | 3.7.1.14 | - | -
Propanoyl-CoA: succinate CoA-transferase | Propanoyl-CoA + Succinate → Propionate(n-C3:0) + Succinyl-CoA | cytosol | 2.8.3.1 | - | -
Propionate kinase | ADP + Propanoylphosphate ⇌ ATP + Propionate(n-C3:0) | cytosol | 2.7.2.15 | - | -
Methylmalonyl-CoA mutase | Succinyl-CoA → (S)-Methylmalonyl-CoA | cytosol | - | - | -
Methylmalonyl-CoA decarboxylase | H+ + (S)-Methylmalonyl-CoA → CO2 + Propanoyl-CoA | cytosol | 4.1.1.41, 4.1.1.9 | - | -
Phosphate acetyltransferase | Phosphate + Propanoyl-CoA → CoenzymeA + Propanoylphosphate | cytosol | 2.3.1.222, 2.3.1.8 | - | -
Maltose O-acetyltransferase | Acetyl-CoA + Maltose ⇌ Acetyl-maltose + CoenzymeA | cytosol | 2.3.1.79 | - | -
2-Oxobutanoate formate lyase | 2-Oxobutanoate + CoenzymeA → Formate + Propanoyl-CoA | cytosol | 2.3.1, 2.3.1.54 | - | -
Formyl-CoA Transferase | Formyl-CoA + Oxalate ⇌ Formate + Oxalyl-CoA | cytosol | 2.8.3.16 | - | -
Oxalyl-CoA decarboxylase | H+ + Oxalyl-CoA → CO2 + Formyl-CoA | cytosol | 4.1.1.8 | - | -
3-oxo-5,6-dehydrosuberyl-CoA thiolase | 3-oxo-5,6-dehydrosuberyl-CoA + CoenzymeA → 2,3-dehydroadipyl-CoA + Acetyl-CoA | cytosol | 2.3.1.223 | - | -
2,3-dehydroadipyl-CoA hydratase | 2,3-dehydroadipyl-CoA + H2O ⇌ (3S)-3-Hydroxyadipyl-CoA | cytosol | 4.2.1.17 | - | -
3-hydroxyadipyl-CoA dehydrogenase (NAD+) | (3S)-3-Hydroxyadipyl-CoA + Nicotinamideadeninedinucleotide ⇌ H+ + Nicotinamideadeninedinucleotide-reduced + 3-Oxoadipyl-CoA | cytosol | 1.1.1.157, 1.1.1.35 | - | -
Cinnamate dioxygenase | trans-Cinnamate + H+ + Nicotinamideadeninedinucleotide-reduced + O2 → cis-3-(3-carboxyethenyl)-3,5-cyclohexadiene-1,2-diol + Nicotinamideadeninedinucleotide | cytosol | 1.14.12.19 | - | -
2,3-dihydroxycinnamate dehydrogenase | cis-3-(3-carboxyethenyl)-3,5-cyclohexadiene-1,2-diol + Nicotinamideadeninedinucleotide → 2,3-dihydroxicinnamicacid + H+ + Nicotinamideadeninedinucleotide-reduced | cytosol | 1.3.1.87 | - | -
Dihydropteridine reductase (NADH) | 6,7-Dihydropteridine + 3 H+ + Nicotinamideadeninedinucleotide-reduced → Nicotinamideadeninedinucleotide + 5,6,7,8-tetrahydropteridine | cytosol | 1.5.1.34 | - | - Closed in the default model.
Aldehyde dehydrogenase (butanal, NAD) | Butanal + H2O + Nicotinamideadeninedinucleotide → Butyrate(n-C4:0) + 2 H+ + Nicotinamideadeninedinucleotide-reduced | cytosol | - | - | -
Acetyl-CoA:butyrate-CoA transferase | Acetyl-CoA + Butyrate(n-C4:0) → Acetate + Butanoyl-CoA | cytosol | 2.8.3.8 | - | -
2,5-diketo-D-gluconate reductase (NADH) | 2,5-diketo-D-gluconate + H+ + Nicotinamideadeninedinucleotide-reduced → 5-Dehydro-D-gluconate + Nicotinamideadeninedinucleotide | cytosol | - | - | -
L-indonate 5-dehydrogenase (NADP) | 5-Dehydro-D-gluconate + H+ + Nicotinamideadeninedinucleotidephosphate-reduced → L-Idonate + Nicotinamideadeninedinucleotidephosphate | cytosol | 1.1.1.264 | - | -
Gamma-glutamyl-gamma aminobutyric acid dehydrogenase | gamma-glutamyl-gamma-butyraldehyde + H2O + Nicotinamideadeninedinucleotidephosphate ⇌ gamma-glutamyl-gammaaminobutyricacid + 2 H+ + Nicotinamideadeninedinucleotidephosphate-reduced | cytosol | 1.2.1.- | - | -
Gamma-glutamyl-gamma-aminobutyric acid hydrolase | gamma-glutamyl-gammaaminobutyricacid + H2O → 4-Aminobutanoate + L-Glutamate | cytosol | 3.5.1.94 | - | -
Gamma glutamyl putrescine synthase | ATP + L-Glutamate + Putrescine → ADP + gamma-glutamyl-putrescine + H+ + Phosphate | cytosol | 6.3.1.11 | - | -
Gamma glutamyl putrescine oxidase | gamma-glutamyl-putrescine + H2O + O2 → gamma-glutamyl-gamma-butyraldehyde + Hydrogenperoxide + Ammonium | cytosol | - | - | -
Dihydropteridine reductase | 6,7-Dihydropteridine + 3 H+ + Nicotinamideadeninedinucleotidephosphate-reduced → Nicotinamideadeninedinucleotidephosphate + 5,6,7,8-tetrahydropteridine | cytosol | 1.5.1.34 | - | - Closed in the default model.
Oxepin-CoA hydrolase/ 3-oxo-5,6-dehydrosuberyl-CoA semialdehyde dehydrogenase (NADP+) | 2-oxepin-2(3H)-ylideneacetyl-CoA + 2 H2O + Nicotinamideadeninedinucleotidephosphate → 3-oxo-5,6-dehydrosuberyl-CoA + 2 H+ + Nicotinamideadeninedinucleotidephosphate-reduced | cytosol | - | - | -
2,5-diketo-D-gluconate reductase | 2,5-diketo-D-gluconate + H+ + Nicotinamideadeninedinucleotidephosphate-reduced → 2-Dehydro-L-gulonate + Nicotinamideadeninedinucleotidephosphate | cytosol | - | - | -
2,5-diketo-D-gluconate reductase (NADPH) | 2,5-diketo-D-gluconate + H+ + Nicotinamideadeninedinucleotidephosphate-reduced → 5-Dehydro-D-gluconate + Nicotinamideadeninedinucleotidephosphate | cytosol | 1.1.1, 1.1.1.215 | - | -
Hydroxypyruvate reductase (NADPH) | H+ + Hydroxypyruvate + Nicotinamideadeninedinucleotidephosphate-reduced → (R)-Glycerate + Nicotinamideadeninedinucleotidephosphate | cytosol | 1.1.1, 1.1.1.79, 1.1.1.81 | - | -
Tartronate semialdehyde reductase | 2-Hydroxy-3-oxopropanoate + H+ + Nicotinamideadeninedinucleotide-reduced ⇌ (R)-Glycerate + Nicotinamideadeninedinucleotide | cytosol | 1.1.1, 1.1.1.60 | - | -
2,3-dihydroxyphenylpropionate dehydrogenase | cis-3-(3-carboxyethyl)-3,5-cyclohexadiene-1,2-diol + Nicotinamideadeninedinucleotide → 3-(2,3-Dihydroxyphenyl)propanoate + H+ + Nicotinamideadeninedinucleotide-reduced | cytosol | 1.3.1.87 | - | -
2,3 dioxo-L-gulonate reductase | 2,3-Dioxo-L-gulonate + H+ + Nicotinamideadeninedinucleotide-reduced → 3-Dehydro-L-gulonate + Nicotinamideadeninedinucleotide | cytosol | 1.1.1.130 | - | -
3-keto-L-gulonate kinase | 3-Dehydro-L-gulonate + ATP → 3-keto-L-gulonate-6-phosphate + ADP + H+ | cytosol | 2.7.1.53 | - | -
3-keto-L-gulonate 6-phosphate decarboxylase | 3-keto-L-gulonate-6-phosphate + H+ → CO2 + L-Xylulose5-phosphate | cytosol | 4.1.1.85 | - | -
L-xylulose 5-phosphate 3-epimerase | L-Xylulose5-phosphate → L-Ribulose5-phosphate | cytosol | 5.-.-.-, 5.1.3.22 | - | -
L-ribulose-phosphate 4-epimerase | L-Ribulose5-phosphate ⇌ D-Xylulose5-phosphate | cytosol | 5.1.3.4 | - | -
L-galactonate oxidoreductase | L-Galactonate + Nicotinamideadeninedinucleotide → H+ + Nicotinamideadeninedinucleotide-reduced + D-Tagaturonate | cytosol | 1.1.1. | - | -
Galactitol-1-phosphate dehydrogenase | Galactitol1-phosphate + Nicotinamideadeninedinucleotide ⇌ H+ + Nicotinamideadeninedinucleotide-reduced + D-Tagatose6-phosphate | cytosol | 1.1.1.251, 1.1.1. | - | -
Hydroxypyruvate reductase (NADH) | H+ + Hydroxypyruvate + Nicotinamideadeninedinucleotide-reduced → (R)-Glycerate + Nicotinamideadeninedinucleotide | cytosol | 1.1.1.26, 1.1.1.29, 1.1.1.81 | - | -
Lacaldehyde reductase (S-propane-1,2-diol forming) | H+ + L-Lactaldehyde + Nicotinamideadeninedinucleotide-reduced ⇌ (S)-Propane-1,2-diol + Nicotinamideadeninedinucleotide | cytosol | 1.1.1.77 | - | -
Mannitol-1-phosphate 5-dehydrogenase | D-Mannitol1-phosphate + Nicotinamideadeninedinucleotide ⇌ D-Fructose6-phosphate + H+ + Nicotinamideadeninedinucleotide-reduced | cytosol | 1.1.1.17 | - | -
Allulose 6-phosphate epimerase | Allulose6-phosphate ⇌ D-Fructose6-phosphate | cytosol | 5.1.3, 5.1.3.- | - | -
D-fructose 6-phosphate phosphatase | D-Fructose6-phosphate + H2O → D-Fructose + Phosphate | cytosol | - | - | -
Hexokinase (D-fructose:ATP) | ATP + D-Fructose → ADP + D-Fructose6-phosphate + H+ | cytosol | 2.7.1.1, 2.7.1.4 | - | -
Mannose-6-phosphate isomerase | D-Mannose6-phosphate ⇌ D-Fructose6-phosphate | cytosol | 5.3.1.8 | - | -
Sorbitol-6-phosphate dehydrogenase | Nicotinamideadeninedinucleotide + D-Sorbitol6-phosphate ⇌ D-Fructose6-phosphate + H+ + Nicotinamideadeninedinucleotide-reduced | cytosol | 1.1.1.140 | - | -
Mannonate oxidoreductase | D-Mannonate + Nicotinamideadeninedinucleotide ⇌ D-Fructuronate + H+ + Nicotinamideadeninedinucleotide-reduced | cytosol | 1.1.1.57 | - | -
Glucuronate isomerase (D-glucuronate) | D-Glucuronate ⇌ D-Fructuronate | cytosol | 5.3.1.12 | - | -
Phenylpropanoate Dioxygenase | H+ + Nicotinamideadeninedinucleotide-reduced + O2 + Phenylpropanoate → cis-3-(3-carboxyethyl)-3,5-cyclohexadiene-1,2-diol + Nicotinamideadeninedinucleotide | cytosol | 1.14.12.19 | - | -
Malate decarboxylating oxidoreductase (decarboxylating) | D-Malate + Nicotinamideadeninedinucleotide → CO2 + Nicotinamideadeninedinucleotide-reduced + Pyruvate | cytosol | 1.1.1.83 | - | -
Tagaturonate reductase | D-Altronate + Nicotinamideadeninedinucleotide ⇌ H+ + Nicotinamideadeninedinucleotide-reduced + D-Tagaturonate | cytosol | 1.1.1.58 | - | -
Glucuronate isomerase (D-galacturonate) | D-Galacturonate ⇌ D-Tagaturonate | cytosol | 5.3.1.12 | - | -
Ureidoglycolate dehydrogenase | Nicotinamideadeninedinucleotide + (-)-Ureidoglycolate → H+ + Nicotinamideadeninedinucleotide-reduced + Oxalureate | cytosol | 1.1.1.154, 1.1.1.350 | - | -
Xylose isomerase | D-Glucose ⇌ D-Fructose | cytosol | 5.3.1.5 | - | -
Phosphofructokinase | ATP + D-Tagatose6-phosphate → ADP + H+ + D-Tagatose1,6-biphosphate | cytosol | 2.7.1.11, 2.7.1.144, 2.7.1.56 | - | -
Ring 1,2-phenylacetyl-CoA epoxidase (NADPH) | H+ + Nicotinamideadeninedinucleotidephosphate-reduced + O2 + Phenylacetyl-CoA → H2O + Nicotinamideadeninedinucleotidephosphate + Ring1,2-epoxyphenylacetyl-CoA | cytosol | - | - | -
Ring 1,2-epoxyphenylacetyl-CoA isomerase (oxepin-CoA forming) | Ring1,2-epoxyphenylacetyl-CoA ⇌ 2-oxepin-2(3H)-ylideneacetyl-CoA | cytosol | - | - | -
Acetyl-CoA:acetoacetyl-CoA transferase | Acetoacetate + Acetyl-CoA → Acetoacetyl-CoA + Acetate | cytosol | 2.8.3.8, 2.8.3.9 | - | -
Acetyl-CoA:hexanoate-CoA transferase | Acetyl-CoA + Hexanoate(n-C6:0) → Acetate + Hexanoyl-CoA(n-C6:0CoA) | cytosol | 2.8.3.8 | - | -
Phenylacetate-CoA ligase | ATP + CoenzymeA + Phenylaceticacid → AMP + Phenylacetyl-CoA + Diphosphate | cytosol | 6.2.1.30 | - | -
Glycerol kinase | ATP + Glycerol → ADP + Glycerol3-phosphate + H+ | cytosol | 2.7.1.30 | - | -
Glycerol-3-phosphatase | Glycerol3-phosphate + H2O → Glycerol + Phosphate | cytosol | 3.1.3.2, 3.1.3.21 | - | -
Maltodextrin glucosidase (maltoheptaose) | H2O + Maltoheptaose → D-Glucose + Maltohexaose | cytosol | 3.2.1.20 | - | -
Maltodextrin glucosidase (maltohexaose) | H2O + Maltohexaose → D-Glucose + Maltopentaose | cytosol | 3.2.1.20 | - | -
Amylomaltase (maltopentaose) | Maltose + Maltopentaose → D-Glucose + Maltohexaose | cytosol | 2.4.1.25 | - | -
Maltodextrin phosphorylase (maltohexaose) | Maltohexaose + Phosphate ⇌ D-Glucose1-phosphate + Maltopentaose | cytosol | 2.4.1.1 | - | -
Maltodextrin phosphorylase (maltopentaose) | Maltopentaose + Phosphate ⇌ D-Glucose1-phosphate + Maltotetraose | cytosol | 2.4.1.1 | - | -
Maltodextrin phosphorylase (maltoheptaose) | Maltoheptaose + Phosphate ⇌ D-Glucose1-phosphate + Maltohexaose | cytosol | 2.4.1.1 | - | -
Phosphoglucomutase | D-Glucose1-phosphate ⇌ D-Glucose6-phosphate | cytosol | 5.4.2.2, 5.4.2.5, 5.4.2.8 | - | -
Fructoselysine phosphate deglycase | fructoselysinePhosphate + H2O ⇌ D-Glucose6-phosphate + L-Lysine | cytosol | - | - | -
Alpha,alpha-trehalose-phosphate synthase (UDP-forming) | D-Glucose6-phosphate + UDPglucose → H+ + alpha,alpha#-Trehalose6-phosphate + UDP | cytosol | 2.4.1.15 | - | -
Trehalose-6-phosphate hydrolase | H2O + alpha,alpha#-Trehalose6-phosphate → D-Glucose6-phosphate + D-Glucose | cytosol | 3.2.1.122, 3.2.1.93 | - | -
Trehalose-phosphatase | H2O + alpha,alpha#-Trehalose6-phosphate → Phosphate + Trehalose | cytosol | 3.1.3.12 | - | -
Alpha,alpha-trehalase | H2O + Trehalose → 2 D-Glucose | cytosol | 3.2.1.28 | - | -
UDPglucose--hexose-1-phosphate uridylyltransferase | alpha-D-Galactose1-phosphate + UDPglucose ⇌ D-Glucose1-phosphate + UDPgalactose | cytosol | 2.7.7.12 | - | -
UDPglucose 4-epimerase | UDPglucose ⇌ UDPgalactose | cytosol | 5.1.3.2 | - | -
Amylomaltase (maltotetraose) | Maltose + Maltotetraose → D-Glucose + Maltopentaose | cytosol | 2.4.1.25 | - | -
Maltodextrin glucosidase (maltopentaose) | H2O + Maltopentaose → D-Glucose + Maltotetraose | cytosol | 3.2.1.20, 3.2.1.74 | - | -
Maltodextrin glucosidase (maltotetraose) | H2O + Maltotetraose → D-Glucose + Maltotriose | cytosol | - | - | -
Amylomaltase (maltotriose) | Maltose + Maltotriose → D-Glucose + Maltotetraose | cytosol | 2.4.1.25 | - | -
Maltodextrin glucosidase (maltotriose) | H2O + Maltotriose → D-Glucose + Maltose | cytosol | 3.2.1.20 | - | -
Alpha-amylase | 1,4-alpha-D-glucan → Maltohexaose | periplasm | - | - | -
Arbutin 6-phosphate glucohydrolase | Arbutin6-phosphate + H2O → D-Glucose6-phosphate + Hydroquinone | cytosol | 3.2.1.86 | - | -
N-acetylmuramate 6-phosphate hydrolase | N-acetylmuramate6-phosphate + H2O → N-Acetyl-D-glucosamine6-phosphate + D-Lactate | cytosol | 4.2.1.126 | - | -
N-acetylglucosamine-6-phosphate deacetylase | N-Acetyl-D-glucosamine6-phosphate + H2O → Acetate + D-Glucosamine6-phosphate | cytosol | 3.5.1.25 | - | -
Glucosamine-6-phosphate deaminase | D-Glucosamine6-phosphate + H2O → D-Fructose6-phosphate + Ammonium | cytosol | 3.5.99.6 | - | -
N-acetylmannosamine 6-phosphate epimerase | N-Acetyl-D-mannosamine6-phosphate ⇌ N-Acetyl-D-glucosamine6-phosphate | cytosol | 5.1.3.9 | - | -
N-Acetylneuraminate lyase | N-Acetylneuraminate → N-Acetyl-D-mannosamine + Pyruvate | cytosol | 4.1.3.3 | - | -
N-acetyl-D-mannosamine kinase | N-Acetyl-D-mannosamine + ATP → N-Acetyl-D-mannosamine6-phosphate + ADP + H+ | cytosol | 2.7.1.60 | - | -
Adenosine hydrolase | Adenosine + H2O → Adenine + D-Ribose | cytosol | 3.2.2.1, 3.2.2.7, 3.2.2.8 | - | -
Ribokinase | ATP + D-Ribose → ADP + H+ + alpha-D-Ribose5-phosphate | cytosol | 2.7.1.15 | - | -
Phosphopentomutase | alpha-D-Ribose1-phosphate ⇌ alpha-D-Ribose5-phosphate | cytosol | 5.4.2, 5.4.2.2, 5.4.2.7 | - | -
Ribose 5-phosphate phosphatase | H2O + alpha-D-Ribose5-phosphate → Phosphate + D-Ribose | cytosol | - | - | -
Allose kinase | D-Allose + ATP → ADP + D-Allose6-phosphate + H+ | cytosol | 2.7.1.55 | - | -
Allose 6-phosphate isomerase | D-Allose6-phosphate ⇌ Allulose6-phosphate | cytosol | 5.3.1.6 | - | -
Allantoate amidohydrolase | Allantoate + 2 H+ + 2 H2O → CO2 + 2 Ammonium + (-)-Ureidoglycolate | cytosol | 3.5.3.9 | - | -
Altronate hydrolase | D-Altronate → 2-Dehydro-3-deoxy-D-gluconate + H2O | cytosol | 4.2.1.7 | - | -
2-dehydro-3-deoxygluconokinase | 2-Dehydro-3-deoxy-D-gluconate + ATP → 2-Dehydro-3-deoxy-D-gluconate6-phosphate + ADP + H+ | cytosol | 2.7.1.178, 2.7.1.45 | - | -
L-arabinose isomerase | L-Arabinose ⇌ L-Ribulose | cytosol | 5.3.1.4, 5.3.1.5 | - | -
L-ribulokinase (L-ribulose) | ATP + L-Ribulose → ADP + H+ + L-Ribulose5-phosphate | cytosol | 2.7.1.16 | - | -
L-ascorbate 6-phosphate lactonase | L-ascorbate-6-phosphate + H2O → 3-keto-L-gulonate-6-phosphate + H+ | cytosol | 3.1.1, 3.1.1.- | - | -
Cytidine hydrolase | Cytidine + H2O → Cytosine + D-Ribose | cytosol | 3.2.2.3, 3.2.2.8 | - | -
2,3-diaminopropionate amonnia lyase | 2,3-diaminopropionate + H2O → 2 Ammonium + Pyruvate | cytosol | 4.3.1.15 | - | -
Diacetylchitobiose-6-phosphate hydrolase | diacetylchitobiose-6-phosphate + H2O → N-Acetyl-D-glucosamine + N-Acetyl-D-glucosamine6-phosphate | cytosol | - | - | -
D(-)-tartrate dehydratase | D-tartrate → H2O + Oxaloacetate | cytosol | 4.2.1.81 | - | -
L-fucose isomerase | L-Fucose ⇌ L-fuculose | cytosol | 5.3.1.3 | - | -
L-fuculokinase | ATP + L-fuculose → ADP + L-Fuculose1-phosphate + H+ | cytosol | 2.7.1.51 | - | -
Beta-fructofuranosidase | H2O + Sucrose6-phosphate → D-Fructose + D-Glucose6-phosphate | cytosol | 3.2.1.26 | - | -
Fructose-1-phosphate kinase | ATP + D-Fructose1-phosphate → ADP + D-Fructose1,6-bisphosphate + H+ | cytosol | 2.7.1.56 | - | -
Fructoselysine 3-epimerase | psicoselysine ⇌ fructoselysine | cytosol | - | - | -
Fructoselysine Kinase | ATP + fructoselysine → ADP + fructoselysinePhosphate + H+ | cytosol | - | - | -
Glycerol-2-phosphate phosphatase | Glycerol2-phosphate + H2O → Glycerol + Phosphate | cytosol | 3.1.3.19 | - | -
Glycerol 2-phosphate phosphatase (periplasmic) | Glycerol2-phosphate + H2O → Glycerol + Phosphate | periplasm | 3.1.3.19 | - | -
Galactarate dehydratase | D-Galactarate → 5-Dehydro-4-deoxy-D-glucarate + H2O | cytosol | 4.2.1.42 | - | -
5-dehydro-4-deoxyglucarate aldolase | 5-Dehydro-4-deoxy-D-glucarate → 2-Hydroxy-3-oxopropanoate + Pyruvate | cytosol | 4.1.2.20 | - | -
Hydroxypyruvate isomerase | Hydroxypyruvate ⇌ 2-Hydroxy-3-oxopropanoate | cytosol | 5.3.1.22 | - | -
Galactonate dehydratase | D-Galactonate → 2-Dehydro-3-deoxy-D-galactonate + H2O | cytosol | 4.2.1.140, 4.2.1.6 | - | -
2-dehydro-3-deoxygalactonokinase | 2-Dehydro-3-deoxy-D-galactonate + ATP → 2-Dehydro-3-deoxy-D-galactonate6-phosphate + ADP + H+ | cytosol | 2.7.1.178, 2.7.1.58 | - | -
Aldose-1-epimerase | betaD-Galactose → D-Galactose | periplasm | 5.1.3.3 | - | -
A-galactosidase (melibiose) | H2O + Melibiose → D-Galactose + D-Glucose | cytosol | 3.2.1.22 | - | -
Galactokinase | ATP + D-Galactose ⇌ ADP + alpha-D-Galactose1-phosphate + H+ | cytosol | 2.7.1.6 | - | -
Glucarate dehydratase | D-Glucarate → 5-Dehydro-4-deoxy-D-glucarate + H2O | cytosol | 4.2.1.40 | - | -
B-galactosidase | H2O + Lactose → D-Galactose + D-Glucose | cytosol | 3.2.1.108, 3.2.1.23 | - | -
B-galactosidase | H2O + Lactose → D-Galactose + D-Glucose | periplasm | 3.2.1.108, 3.2.1.23 | - | -
Lyxose isomerase | L-Lyxose → L-Xylulose | cytosol | 5.3.1.- | - | -
L-xylulokinase | ATP + L-Xylulose → ADP + H+ + L-Xylulose5-phosphate | cytosol | 2.7.1.53 | - | -
2-O-alpha-mannosyl-6-phosphate-D-glycerate hydrolase | H2O + 2(alpha-D-Mannosyl-6-phosphate)-D-glycerate → (R)-Glycerate + D-Mannose6-phosphate | cytosol | 3.2.1.170 | - | -
Mannose 6-phosphate phosphatase | H2O + D-Mannose6-phosphate → D-Mannose + Phosphate | cytosol | - | - | -
Hexokinase (D-mannose:ATP) | ATP + D-Mannose → ADP + H+ + D-Mannose6-phosphate | cytosol | 2.7.1.1, 2.7.1.7 | - | -
Phosphomannomutase | D-Mannose1-phosphate ⇌ D-Mannose6-phosphate | cytosol | 5.4.2.8 | - | -
D-mannonate hydrolyase | D-Mannonate → 2-Dehydro-3-deoxy-D-gluconate + H2O | cytosol | 4.2.1.8 | - | -
Phosphoglycolate phosphatase | 2-Phosphoglycolate + H2O → Glycolate + Phosphate | cytosol | 3.1.3.18 | - | -
Glycolate oxidase | Glycolate + Ubiquinone-8 → Glyoxylate + Ubiquinol-8 | cytosol | - | - | -
Glycolate oxidase | Glycolate + Menaquinone8 → Glyoxylate + Menaquinol8 | cytosol | - | - | -
Glycolate oxidase | 2-Demethylmenaquinone8 + Glycolate → 2-Demethylmenaquinol8 + glxBIO | cytosol | - | - | -
Phytase | 6 H2O + myo-Inositolhexakisphosphate → myo-Inositol + 6 Phosphate | periplasm | - | - | -
Phosphopentomutase 2 (deoxyribose) | 2-Deoxy-D-ribose1-phosphate ⇌ 2-Deoxy-D-ribose5-phosphate | cytosol | 5.4.2.7 | - | -
Deoxyribose-phosphate aldolase | 2-Deoxy-D-ribose5-phosphate → Acetaldehyde + Glyceraldehyde3-phosphate | cytosol | 4.1.2.4 | - | -
Ribose 1-phosphokinase | ATP + alpha-D-Ribose1-phosphate → ADP + H+ + D-Ribose1,5-bisphosphate | cytosol | - | - | -
Ribose-1,5-bisphosphokinase | ATP + D-Ribose1,5-bisphosphate → ADP + 5-Phospho-alpha-D-ribose1-diphosphate | cytosol | 2.7.4.23 | - | -
Ribose 5-phosphate phosphatase | H2O + alpha-D-Ribose5-phosphate → Phosphate + D-Ribose | periplasm | - | - | -
L-rhamnose isomerase | L-Rhamnose ⇌ L-Rhamnulose | cytosol | 5.3.1.14 | - | -
Rhamnulokinase | ATP + L-Rhamnulose → ADP + H+ + L-Rhamnulose1-phosphate | cytosol | 2.7.1.5 | - | -
L(+)-tartrate dehydratase | L-tartrate → H2O + Oxaloacetate | cytosol | 4.2.1.32 | - | -
Taurine dioxygenase | 2-Oxoglutarate + O2 + Taurine → Aminoacetaldehyde + CO2 + H+ + Sulfite + Succinate | cytosol | 1.14.11.17 | - | -
Alpha,alpha-trehalase | H2O + Trehalose → 2 D-Glucose | periplasm | 3.2.1.28 | - | -
UDP-N-acetyl-D-galactosamine pyrophosphohydrolase | H2O + UDP-N-acetyl-D-galactosamine → N-Acetyl-D-galactosamine1-phosphate + 2 H+ + UMP | periplasm | 3.6.1.45 | - | -
N-acetyl-D-galactosamine 1-phosphatase | N-Acetyl-D-galactosamine1-phosphate + H2O → N-Acetyl-D-galactosamine + Phosphate | periplasm | 3.1.3.10 | - | -
UDP-N-acetyl-D-glucosamine pyrophosphohydrolase | H2O + UDP-N-acetyl-D-glucosamine → N-Acetyl-D-glucosamine1-phosphate + 2 H+ + UMP | periplasm | 3.6.1.45 | - | -
N-acetyl-D-glucosamine 1-phosphatase | N-Acetyl-D-glucosamine1-phosphate + H2O → N-Acetyl-D-glucosamine + Phosphate | periplasm | 3.1.3.10 | - | -
UDPgalactose pyrophosphohydrolase | H2O + UDPgalactose → alpha-D-Galactose1-phosphate + 2 H+ + UMP | periplasm | 3.6.1.45 | - | -
D-galactose 1-phosphatase | alpha-D-Galactose1-phosphate + H2O → D-Galactose + Phosphate | periplasm | 3.1.3.94 | - | -
UDPglucose pyrophosphohydrolase | H2O + UDPglucose → D-Glucose1-phosphate + 2 H+ + UMP | periplasm | 3.6.1.45, 3.6.1.8, 3.6.1.9 | - | -
UDP-D-glucuronate pyrophosphohydrolase | H2O + UDP-D-glucuronate → D-Glucuronate1-phosphate + 2 H+ + UMP | periplasm | - | - | -
Glucuronate 1-phosphate phosphatase | D-Glucuronate1-phosphate + H2O → D-Glucuronate + Phosphate | periplasm | - | - | -
Uridine hydrolase | H2O + Uridine → D-Ribose + Uracil | cytosol | 3.2.2.3 | - | -
Xylose isomerase | D-Xylose ⇌ D-Xylulose | cytosol | 5.3.1.5 | - | -
Xylulokinase | ATP + D-Xylulose → ADP + H+ + D-Xylulose5-phosphate | cytosol | 2.7.1.17 | - | -

Subsystem: Alternate Carbon Metabolism